One subsystem of iECNA114_1301 (pascalaldo/bigg_models_data), a genome-scale metabolic model of an organism or community that the file does not name: 246 reactions and 24 genes (part 1 of 2).

- Phosphate + H+ + Dodecanoyl-ACP (n-C12:0ACP) => acyl carrier protein + Dodecanoly-phosphate (n-C12:0) in the cytosol. acyl-(acyl carrier protein):phosphate acyltransferase (C12:0), encoded by ECNA114_1151 and ECNA114_1147.
- Dodecanoly-phosphate (n-C12:0) + Glycerol 3-phosphate => 1-dodecanoyl-sn-glycerol 3-phosphate + Phosphate + H+ in the cytosol. acyl-phosphate:glycerol-3-phosphate acyltransferase (C12:0), encoded by ECNA114_3152.
- 1-dodecanoyl-sn-glycerol 3-phosphate + Dodecanoyl-ACP (n-C12:0ACP) => 1,2-didodecanoyl-sn-glycerol 3-phosphate + acyl carrier protein in the cytosol. 1-tetradecanoyl-sn-glycerol 3-phosphate O-acyltransferase (n-C12:0) (EC 2.3.1.51), encoded by ECNA114_3105.
- 1,2-didodecanoyl-sn-glycerol 3-phosphate + H+ + CTP => Diphosphate + CDP-1,2-didodecanoylglycerol in the cytosol. CDP-diacylglycerol synthetase (n-C12:0) (EC 2.7.7.41), encoded by ECNA114_0165.
- H2O + CDP-1,2-didodecanoylglycerol => 1,2-didodecanoyl-sn-glycerol 3-phosphate + 2 H+ + CMP in the cytosol. CDP-Diacylglycerol pyrophostatase (n-C12:0) (EC 3.6.1.26), encoded by ECNA114_4057.
- 1,2-didodecanoyl-sn-glycerol 3-phosphate + H2O => Phosphate + 1,2-Diacyl-sn-glycerol (didodecanoyl, n-C12:0) in the cytosol. Phosphatidate phosphatase (n-C12:0), encoded by ECNA114_1469.
- ATP + 1,2-Diacyl-sn-glycerol (didodecanoyl, n-C12:0) => 1,2-didodecanoyl-sn-glycerol 3-phosphate + ADP + H+ in the cytosol. diacylglycerol kinase (n-C12:0), encoded by ECNA114_4199.
- CDP-1,2-didodecanoylglycerol + Glycerol 3-phosphate => H+ + Phosphatidylglycerophosphate (didodecanoyl, n-C12:0) + CMP in the cytosol. Phosphatidylglycerol synthase (n-C12:0) (EC 2.7.8.5), encoded by ECNA114_2003.
- H2O + Phosphatidylglycerophosphate (didodecanoyl, n-C12:0) => Phosphate + Phosphatidylglycerol (didodecanoyl, n-C12:0) in the cytosol. phosphatidylglycerol phosphate phosphatase (n-C14:0) (EC 3.1.3.27), encoded by ECNA114_1469 or ECNA114_0395.
- Phosphatidylglycerol (didodecanoyl, n-C12:0) + 2-Acyl-sn-glycero-3-phosphoethanolamine (n-C12:0) => sn-Glycero-3-phosphoethanolamine + acyl phosphatidylglycerol (n-C12:0) in the cytosol. Lysophospholipase L2 (acyltransferase, 2-acyl-glycerophosphoethanolamine, n-C12:0), encoded by ECNA114_4117.
- H2O + sn-Glycero-3-phosphoethanolamine => Ethanolamine + H+ + Glycerol 3-phosphate in the cytosol. Glycerophosphodiester phosphodiesterase (Glycerophosphoethanolamine) (EC 3.1.4.2, 3.1.4.46), encoded by ECNA114_3555.
- Glycerol 3-phosphate + Tetradecanoyl-phosphate (n-C14:0) => Phosphate + H+ + 1-tetradecanoyl-sn-glycerol 3-phosphate in the cytosol. acyl-phosphate:glycerol-3-phosphate acyltransferase (C14:0), encoded by ECNA114_3152.
- Myristoyl-ACP (n-C14:0ACP) + 1-tetradecanoyl-sn-glycerol 3-phosphate => acyl carrier protein + 1,2-ditetradecanoyl-sn-glycerol 3-phosphate in the cytosol. 1-tetradecanoyl-sn-glycerol 3-phosphate O-acyltransferase (n-C14:0) (EC 2.3.1.51), encoded by ECNA114_3105.
- CTP + H+ + 1,2-ditetradecanoyl-sn-glycerol 3-phosphate => Diphosphate + CDP-1,2-ditetradecanoylglycerol in the cytosol. CDP-diacylglycerol synthetase (n-C14:0) (EC 2.7.7.41), encoded by ECNA114_0165.
- H2O + CDP-1,2-ditetradecanoylglycerol => 2 H+ + 1,2-ditetradecanoyl-sn-glycerol 3-phosphate + CMP in the cytosol. CDP-Diacylglycerol pyrophostatase (n-C14:0) (EC 3.6.1.26), encoded by ECNA114_4057.
- H2O + 1,2-ditetradecanoyl-sn-glycerol 3-phosphate => Phosphate + 1,2-Diacyl-sn-glycerol (ditetradecanoyl, n-C14:0) in the cytosol. Phosphatidate phosphatase (n-C14:0), encoded by ECNA114_1469.
- ATP + 1,2-Diacyl-sn-glycerol (ditetradecanoyl, n-C14:0) => 1,2-ditetradecanoyl-sn-glycerol 3-phosphate + H+ + ADP in the cytosol. diacylglycerol kinase (n-C14:0), encoded by ECNA114_4199.
- CDP-1,2-ditetradecanoylglycerol + Glycerol 3-phosphate => Phosphatidylglycerophosphate (ditetradecanoyl, n-C14:0) + H+ + CMP in the cytosol. Phosphatidylglycerol synthase (n-C14:0), encoded by ECNA114_2003.
- Phosphatidylglycerophosphate (ditetradecanoyl, n-C14:0) + H2O => Phosphate + Phosphatidylglycerol (ditetradecanoyl, n-C14:0) in the cytosol. phosphatidylglycerol phosphate phosphatase (n-C14:0), encoded by ECNA114_1469 or ECNA114_0395.
- Phosphatidylglycerol (ditetradecanoyl, n-C14:0) + 2-Acyl-sn-glycero-3-phosphoethanolamine (n-C14:0) => acyl phosphatidylglycerol (n-C14:0) + sn-Glycero-3-phosphoethanolamine in the cytosol. Lysophospholipase L2 (acyltransferase, 2-acyl-glycerophosphoethanolamine, n-C14:0), encoded by ECNA114_4117.
- 2-Acyl-sn-glycero-3-phosphoglycerol (n-C14:0) + Phosphatidylglycerol (ditetradecanoyl, n-C14:0) => acyl phosphatidylglycerol (n-C14:0) + Glycerophosphoglycerol in the cytosol. Lysophospholipase L2 (acyltransferase, 2-acyl-glycerophosphoglycerol, n-C14:0), encoded by ECNA114_4117.
- H2O + Glycerophosphoglycerol => H+ + Glycerol + Glycerol 3-phosphate in the cytosol. Glycerophosphodiester phosphodiesterase (Glycerophosphoglycerol) (EC 3.1.4.46), encoded by ECNA114_3555.
- Tetradecanoyl-phosphate (n-C14:1) + Glycerol 3-phosphate => Phosphate + H+ + 1-tetradec-7-enoyl-sn-glycerol 3-phosphate in the cytosol. acyl-phosphate:glycerol-3-phosphate acyltransferase (C14:1), encoded by ECNA114_3152.
- cis-tetradec-7-enoyl-[acyl-carrier protein] (n-C14:1) + 1-tetradec-7-enoyl-sn-glycerol 3-phosphate => 1,2-ditetradec-7-enoyl-sn-glycerol 3-phosphate + acyl carrier protein in the cytosol. 1-tetradec-7-enoyl-sn-glycerol 3-phosphate O-acyltransferase (n-C14:1) (EC 2.3.1.51), encoded by ECNA114_3105.
- CTP + 1,2-ditetradec-7-enoyl-sn-glycerol 3-phosphate + H+ => CDP-1,2-ditetradec-7-enoylglycerol + Diphosphate in the cytosol. CDP-diacylglycerol synthetase (n-C14:1) (EC 2.7.7.41), encoded by ECNA114_0165.
- H2O + CDP-1,2-ditetradec-7-enoylglycerol => 1,2-ditetradec-7-enoyl-sn-glycerol 3-phosphate + 2 H+ + CMP in the cytosol. CDP-Diacylglycerol pyrophostatase (n-C14:1) (EC 3.6.1.26), encoded by ECNA114_4057.
- 1,2-ditetradec-7-enoyl-sn-glycerol 3-phosphate + H2O => Phosphate + 1,2-Diacyl-sn-glycerol (ditetradec-7-enoyl, n-C14:1) in the cytosol. Phosphatidate phosphatase (n-C14:1), encoded by ECNA114_1469.
- ATP + 1,2-Diacyl-sn-glycerol (ditetradec-7-enoyl, n-C14:1) => H+ + 1,2-ditetradec-7-enoyl-sn-glycerol 3-phosphate + ADP in the cytosol. diacylglycerol kinase (n-C14:1), encoded by ECNA114_4199.
- CDP-1,2-ditetradec-7-enoylglycerol + Glycerol 3-phosphate => H+ + Phosphatidylglycerophosphate (ditetradec-7-enoyl, n-C14:1) + CMP in the cytosol. Phosphatidylglycerol synthase (n-C14:1), encoded by ECNA114_2003.
- H2O + Phosphatidylglycerophosphate (ditetradec-7-enoyl, n-C14:1) => Phosphatidylglycerol (ditetradec-7-enoyl, n-C14:1) + Phosphate in the cytosol. phosphatidylglycerol phosphate phosphatase (n-C14:1), encoded by ECNA114_1469 or ECNA114_0395.
- Phosphatidylglycerol (ditetradec-7-enoyl, n-C14:1) + 2-Acyl-sn-glycero-3-phosphoethanolamine (n-C14:1) => sn-Glycero-3-phosphoethanolamine + acyl phosphatidylglycerol (n-C14:1) in the cytosol. Lysophospholipase L2 (acyltransferase, 2-acyl-glycerophosphoethanolamine, n-C14:1), encoded by ECNA114_4117.
- Phosphatidylglycerol (ditetradec-7-enoyl, n-C14:1) + 2-Acyl-sn-glycero-3-phosphoglycerol (n-C14:1) => Glycerophosphoglycerol + acyl phosphatidylglycerol (n-C14:1) in the cytosol. Lysophospholipase L2 (acyltransferase, 2-acyl-glycerophosphoglycerol, n-C14:1), encoded by ECNA114_4117.
- CDP-1,2-ditetradec-7-enoylglycerol + L-Serine => H+ + phosphatidylserine (ditetradec-7-enoyl, n-C14:1) + CMP in the cytosol. Phosphatidylserine syntase (n-C14:1), encoded by ECNA114_2658.
- H+ + phosphatidylserine (ditetradec-7-enoyl, n-C14:1) => phosphatidylethanolamine (ditetradec-7-enoyl, n-C14:1) + CO2 in the cytosol. Phosphatidylserine decarboxylase (n-C14:1), encoded by ECNA114_4379.
- Hexadecanoyl-phosphate (n-C16:0) + Glycerol 3-phosphate => Phosphate + H+ + 1-hexadecanoyl-sn-glycerol 3-phosphate in the cytosol. acyl-phosphate:glycerol-3-phosphate acyltransferase (C16:0), encoded by ECNA114_3152.
- 1-hexadecanoyl-sn-glycerol 3-phosphate + Palmitoyl-ACP (n-C16:0ACP) => 1,2-dihexadecanoyl-sn-glycerol 3-phosphate + acyl carrier protein in the cytosol. 1-hexadecanoyl-sn-glycerol 3-phosphate O-acyltransferase (n-C16:0) (EC 2.3.1.51), encoded by ECNA114_3105.
- H+ + 1,2-dihexadecanoyl-sn-glycerol 3-phosphate + CTP => CDP-1,2-dihexadecanoylglycerol + Diphosphate in the cytosol. CDP-diacylglycerol synthetase (n-C16:0) (EC 2.7.7.41), encoded by ECNA114_0165.
- CDP-1,2-dihexadecanoylglycerol + H2O => 2 H+ + 1,2-dihexadecanoyl-sn-glycerol 3-phosphate + CMP in the cytosol. CDP-Diacylglycerol pyrophostatase (n-C16:0) (EC 3.6.1.26), encoded by ECNA114_4057.
- H2O + 1,2-dihexadecanoyl-sn-glycerol 3-phosphate => Phosphate + 1,2-Diacyl-sn-glycerol (dihexadecanoyl, n-C16:0) in the cytosol. Phosphatidate phosphatase (n-C16:0) (EC 3.1.3.4), encoded by ECNA114_1469.
- ATP + 1,2-Diacyl-sn-glycerol (dihexadecanoyl, n-C16:0) => H+ + 1,2-dihexadecanoyl-sn-glycerol 3-phosphate + ADP in the cytosol. diacylglycerol kinase (n-C16:0) (EC 2.7.1.107), encoded by ECNA114_4199.
- CDP-1,2-dihexadecanoylglycerol + Glycerol 3-phosphate => H+ + Phosphatidylglycerophosphate (dihexadecanoyl, n-C16:0) + CMP in the cytosol. Phosphatidylglycerol synthase (n-C16:0) (EC 2.7.8.5), encoded by ECNA114_2003.
- H2O + Phosphatidylglycerophosphate (dihexadecanoyl, n-C16:0) => Phosphate + Phosphatidylglycerol (dihexadecanoyl, n-C16:0) in the cytosol. phosphatidylglycerol phosphate phosphatase (n-C16:0) (EC 3.1.3.27), encoded by ECNA114_0395 or ECNA114_1469.
- 2-Acyl-sn-glycero-3-phosphoethanolamine (n-C16:0) + Phosphatidylglycerol (dihexadecanoyl, n-C16:0) => sn-Glycero-3-phosphoethanolamine + acyl phosphatidylglycerol (n-C16:0) in the cytosol. Lysophospholipase L2 (acyltransferase, 2-acyl-glycerophosphoethanolamine, n-C16:0), encoded by ECNA114_4117.
- Phosphatidylglycerol (dihexadecanoyl, n-C16:0) + 2-Acyl-sn-glycero-3-phosphoglycerol (n-C16:0) => acyl phosphatidylglycerol (n-C16:0) + Glycerophosphoglycerol in the cytosol. Lysophospholipase L2 (acyltransferase, 2-acyl-glycerophosphoglycerol, n-C16:0), encoded by ECNA114_4117.
- CDP-1,2-dihexadecanoylglycerol + L-Serine => H+ + phosphatidylserine (dihexadecanoyl, n-C16:0) + CMP in the cytosol. Phosphatidylserine syntase (n-C16:0) (EC 2.7.8.8), encoded by ECNA114_2658.
- phosphatidylserine (dihexadecanoyl, n-C16:0) + H+ => CO2 + phosphatidylethanolamine (dihexadecanoyl, n-C16:0) in the cytosol. Phosphatidylserine decarboxylase (n-C16:0) (EC 4.1.1.65), encoded by ECNA114_4379.
- Hexadecanoyl-phosphate (n-C16:1) + Glycerol 3-phosphate => Phosphate + H+ + 1-hexadec-9-enoyl-sn-glycerol 3-phosphate in the cytosol. acyl-phosphate:glycerol-3-phosphate acyltransferase (C16:1), encoded by ECNA114_3152.
- cis-hexadec-9-enoyl-[acyl-carrier protein] (n-C16:1) + 1-hexadec-9-enoyl-sn-glycerol 3-phosphate => acyl carrier protein + 1,2-dihexadec-9-enoyl-sn-glycerol 3-phosphate in the cytosol. 1-hexadec-7-enoyl-sn-glycerol 3-phosphate O-acyltransferase (n-C16:1) (EC 2.3.1.51), encoded by ECNA114_3105.
- CTP + H+ + 1,2-dihexadec-9-enoyl-sn-glycerol 3-phosphate => CDP-1,2-dihexadec-9-enoylglycerol + Diphosphate in the cytosol. CDP-diacylglycerol synthetase (n-C16:1) (EC 2.7.7.41), encoded by ECNA114_0165.
- CDP-1,2-dihexadec-9-enoylglycerol + H2O => 1,2-dihexadec-9-enoyl-sn-glycerol 3-phosphate + 2 H+ + CMP in the cytosol. CDP-Diacylglycerol pyrophostatase (n-C16:1) (EC 3.6.1.26), encoded by ECNA114_4057.
- 1,2-dihexadec-9-enoyl-sn-glycerol 3-phosphate + H2O => Phosphate + 1,2-Diacyl-sn-glycerol (dihexadec-9-enoyl, n-C16:1) in the cytosol. Phosphatidate phosphatase (n-C16:1), encoded by ECNA114_1469.
- ATP + 1,2-Diacyl-sn-glycerol (dihexadec-9-enoyl, n-C16:1) => H+ + ADP + 1,2-dihexadec-9-enoyl-sn-glycerol 3-phosphate in the cytosol. diacylglycerol kinase (n-C16:1), encoded by ECNA114_4199.
- CDP-1,2-dihexadec-9-enoylglycerol + Glycerol 3-phosphate => H+ + Phosphatidylglycerophosphate (dihexadec-9-enoyl, n-C16:1) + CMP in the cytosol. Phosphatidylglycerol synthase (n-C16:1) (EC 2.7.8.5), encoded by ECNA114_2003.
- H2O + Phosphatidylglycerophosphate (dihexadec-9-enoyl, n-C16:1) => Phosphate + Phosphatidylglycerol (dihexadec-9-enoyl, n-C16:1) in the cytosol. phosphatidylglycerol phosphate phosphatase (n-C16:1) (EC 3.1.3.27), encoded by ECNA114_1469 or ECNA114_0395.
- 2 S-Adenosyl-L-methionine + Phosphatidylglycerol (dihexadec-9-enoyl, n-C16:1) => 2 S-Adenosyl-L-homocysteine + 2 H+ + cyclopropane phosphatidylglycerol (dihexadec-9,10-cyclo-anoyl, n-C16:0 cyclo) in the cytosol. cyclopropane fatty acid synthase (Phosphatidylglycerol, n-C16:0) (EC 2.1.1.79), encoded by ECNA114_1709.
- 2-Acyl-sn-glycero-3-phosphoethanolamine (n-C16:1) + Phosphatidylglycerol (dihexadec-9-enoyl, n-C16:1) => acyl phosphatidylglycerol (n-C16:1) + sn-Glycero-3-phosphoethanolamine in the cytosol. Lysophospholipase L2 (acyltransferase, 2-acyl-glycerophosphoethanolamine, n-C16:1), encoded by ECNA114_4117.
- Phosphatidylglycerol (dihexadec-9-enoyl, n-C16:1) + 2-Acyl-sn-glycero-3-phosphoglycerol (n-C16:1) => acyl phosphatidylglycerol (n-C16:1) + Glycerophosphoglycerol in the cytosol. Lysophospholipase L2 (acyltransferase, 2-acyl-glycerophosphoglycerol, n-C16:1), encoded by ECNA114_4117.
- CDP-1,2-dihexadec-9-enoylglycerol + L-Serine => H+ + phosphatidylserine (dihexadec-9-enoyl, n-C16:1) + CMP in the cytosol. Phosphatidylserine syntase (n-C16:1) (EC 2.7.8.8), encoded by ECNA114_2658.
- phosphatidylserine (dihexadec-9-enoyl, n-C16:1) + H+ => CO2 + phosphatidylethanolamine (dihexadec-9enoyl, n-C16:1) in the cytosol. Phosphatidylserine decarboxylase (n-C16:1) (EC 4.1.1.65), encoded by ECNA114_4379.
- 2 S-Adenosyl-L-methionine + phosphatidylethanolamine (dihexadec-9enoyl, n-C16:1) => 2 S-Adenosyl-L-homocysteine + 2 H+ + cyclopropane phosphatidylethanolamine (dihexadec-9,10-cyclo-anoyl, n-C16:0 cyclo) in the cytosol. cyclopropane fatty acid synthase (Phosphatidylethanolamine, n-C16:0) (EC 2.1.1.79), encoded by ECNA114_1709.
- Octadecanoyl-phosphate (n-C18:0) + Glycerol 3-phosphate => Phosphate + H+ + 1-octadecanoyl-sn-glycerol 3-phosphate in the cytosol. acyl-phosphate:glycerol-3-phosphate acyltransferase (C18:0), encoded by ECNA114_3152.
- Octadecanoyl-ACP (n-C18:0ACP) + 1-octadecanoyl-sn-glycerol 3-phosphate => 1,2-dioctadecanoyl-sn-glycerol 3-phosphate + acyl carrier protein in the cytosol. 1-octadecanoyl-sn-glycerol 3-phosphate O-acyltransferase (n-C18:0) (EC 2.3.1.51), encoded by ECNA114_3105.
- 1,2-dioctadecanoyl-sn-glycerol 3-phosphate + CTP + H+ => Diphosphate + CDP-1,2-dioctadecanoylglycerol in the cytosol. CDP-diacylglycerol synthetase (n-C18:0) (EC 2.7.7.41), encoded by ECNA114_0165.
- H2O + CDP-1,2-dioctadecanoylglycerol => 1,2-dioctadecanoyl-sn-glycerol 3-phosphate + 2 H+ + CMP in the cytosol. CDP-Diacylglycerol pyrophostatase (n-C18:0) (EC 3.6.1.26), encoded by ECNA114_4057.
- 1,2-dioctadecanoyl-sn-glycerol 3-phosphate + H2O => Phosphate + 1,2-Diacyl-sn-glycerol (dioctadecanoyl, n-C18:0) in the cytosol. Phosphatidate phosphatase (n-C18:0), encoded by ECNA114_1469.
- ATP + 1,2-Diacyl-sn-glycerol (dioctadecanoyl, n-C18:0) => 1,2-dioctadecanoyl-sn-glycerol 3-phosphate + H+ + ADP in the cytosol. diacylglycerol kinase (n-C18:0), encoded by ECNA114_4199.
- Glycerol 3-phosphate + CDP-1,2-dioctadecanoylglycerol => H+ + Phosphatidylglycerophosphate (dioctadecanoyl, n-C18:0) + CMP in the cytosol. Phosphatidylglycerol synthase (n-C18:0) (EC 2.7.8.5), encoded by ECNA114_2003.
- H2O + Phosphatidylglycerophosphate (dioctadecanoyl, n-C18:0) => Phosphate + Phosphatidylglycerol (dioctadecanoyl, n-C18:0) in the cytosol. phosphatidylglycerol phosphate phosphatase (n-C18:0) (EC 3.1.3.27), encoded by ECNA114_0395 or ECNA114_1469.
- 2-Acyl-sn-glycero-3-phosphoethanolamine (n-C18:0) + Phosphatidylglycerol (dioctadecanoyl, n-C18:0) => sn-Glycero-3-phosphoethanolamine + acyl phosphatidylglycerol (n-C18:0) in the cytosol. Lysophospholipase L2 (acyltransferase, 2-acyl-glycerophosphoethanolamine, n-C18:0), encoded by ECNA114_4117.
- 2-Acyl-sn-glycero-3-phosphoglycerol (n-C18:0) + Phosphatidylglycerol (dioctadecanoyl, n-C18:0) => acyl phosphatidylglycerol (n-C18:0) + Glycerophosphoglycerol in the cytosol. Lysophospholipase L2 (acyltransferase, 2-acyl-glycerophosphoglycerol, n-C18:0), encoded by ECNA114_4117.
- L-Serine + CDP-1,2-dioctadecanoylglycerol => H+ + phosphatidylserine (dioctadecanoyl, n-C18:0) + CMP in the cytosol. Phosphatidylserine syntase (n-C18:0) (EC 2.7.8.8), encoded by ECNA114_2658.
- H+ + phosphatidylserine (dioctadecanoyl, n-C18:0) => CO2 + phosphatidylethanolamine (dioctadecanoyl, n-C18:0) in the cytosol. Phosphatidylserine decarboxylase (n-C18:0) (EC 4.1.1.65), encoded by ECNA114_4379.
- Octadecanoyl-phosphate (n-C18:1) + Glycerol 3-phosphate => Phosphate + 1-octadec-11-enoyl-sn-glycerol 3-phosphate + H+ in the cytosol. acyl-phosphate:glycerol-3-phosphate acyltransferase (C18:1), encoded by ECNA114_3152.
- 1-octadec-11-enoyl-sn-glycerol 3-phosphate + cis-octadec-11-enoyl-[acyl-carrier protein] (n-C18:1) => acyl carrier protein + 1,2-dioctadec-11-enoyl-sn-glycerol 3-phosphate in the cytosol. 1-octadec-7-enoyl-sn-glycerol 3-phosphate O-acyltransferase (n-C18:1) (EC 2.3.1.51), encoded by ECNA114_3105.
- CTP + H+ + 1,2-dioctadec-11-enoyl-sn-glycerol 3-phosphate => Diphosphate + CDP-1,2-dioctadec-11-enoylglycerol in the cytosol. CDP-diacylglycerol synthetase (n-C18:1) (EC 2.7.7.41), encoded by ECNA114_0165.
- H2O + CDP-1,2-dioctadec-11-enoylglycerol => 2 H+ + 1,2-dioctadec-11-enoyl-sn-glycerol 3-phosphate + CMP in the cytosol. CDP-Diacylglycerol pyrophostatase (n-C18:1) (EC 3.6.1.26), encoded by ECNA114_4057.
- H2O + 1,2-dioctadec-11-enoyl-sn-glycerol 3-phosphate => 1,2-Diacyl-sn-glycerol (dioctadec-11-enoyl, n-C18:1) + Phosphate in the cytosol. Phosphatidate phosphatase (n-C18:1), encoded by ECNA114_1469.
- ATP + 1,2-Diacyl-sn-glycerol (dioctadec-11-enoyl, n-C18:1) => H+ + 1,2-dioctadec-11-enoyl-sn-glycerol 3-phosphate + ADP in the cytosol. diacylglycerol kinase (n-C18:1), encoded by ECNA114_4199.
- Glycerol 3-phosphate + CDP-1,2-dioctadec-11-enoylglycerol => H+ + Phosphatidylglycerophosphate (dioctadec-11-enoyl, n-C18:1) + CMP in the cytosol. Phosphatidylglycerol synthase (n-C18:1) (EC 2.7.8.5), encoded by ECNA114_2003.
- H2O + Phosphatidylglycerophosphate (dioctadec-11-enoyl, n-C18:1) => Phosphate + Phosphatidylglycerol (dioctadec-11-enoyl, n-C18:1) in the cytosol. phosphatidylglycerol phosphate phosphatase (n-C18:1) (EC 3.1.3.27), encoded by ECNA114_1469 or ECNA114_0395.
- 2 S-Adenosyl-L-methionine + Phosphatidylglycerol (dioctadec-11-enoyl, n-C18:1) => 2 S-Adenosyl-L-homocysteine + 2 H+ + cyclopropane phosphatidylglycerol (dioctadec-11,12-cyclo-anoyl, n-C18:0 cyclo) in the cytosol. cyclopropane fatty acid synthase (Phosphatidylglycerol, n-C18:0) (EC 2.1.1.79), encoded by ECNA114_1709.
- 2-Acyl-sn-glycero-3-phosphoethanolamine (n-C18:1) + Phosphatidylglycerol (dioctadec-11-enoyl, n-C18:1) => sn-Glycero-3-phosphoethanolamine + acyl phosphatidylglycerol (n-C18:1) in the cytosol. Lysophospholipase L2 (acyltransferase, 2-acyl-glycerophosphoethanolamine, n-C18:1), encoded by ECNA114_4117.
- 2-Acyl-sn-glycero-3-phosphoglycerol (n-C18:1) + Phosphatidylglycerol (dioctadec-11-enoyl, n-C18:1) => Glycerophosphoglycerol + acyl phosphatidylglycerol (n-C18:1) in the cytosol. Lysophospholipase L2 (acyltransferase, 2-acyl-glycerophosphoglycerol, n-C18:1), encoded by ECNA114_4117.
- L-Serine + CDP-1,2-dioctadec-11-enoylglycerol => H+ + phosphatidylserine (dioctadec-11-enoyl, n-C18:1) + CMP in the cytosol. Phosphatidylserine syntase (n-C18:1) (EC 2.7.8.8), encoded by ECNA114_2658.
- H+ + phosphatidylserine (dioctadec-11-enoyl, n-C18:1) => CO2 + phosphatidylethanolamine (dioctadec-11-enoyl, n-C18:1) in the cytosol. Phosphatidylserine decarboxylase (n-C18:1) (EC 4.1.1.65), encoded by ECNA114_4379.
- phosphatidylethanolamine (dioctadec-11-enoyl, n-C18:1) + 2 S-Adenosyl-L-methionine => cyclopropane phosphatidylethanolamine (dioctadec-11,12-cyclo-anoyl, n-C18:0 cyclo) + 2 S-Adenosyl-L-homocysteine + 2 H+ in the cytosol. cyclopropane fatty acid synthase (Phosphatidylethanolamine, n-C18:0) (EC 2.1.1.79), encoded by ECNA114_1709.
- Dodecanoyl-ACP (n-C12:0ACP) + Glycerol 3-phosphate => 1-dodecanoyl-sn-glycerol 3-phosphate + acyl carrier protein in the cytosol. glycerol-3-phosphate acyltransferase (C12:0) (EC 2.3.1.15), encoded by ECNA114_1151 and ECNA114_4198.
- Myristoyl-ACP (n-C14:0ACP) + Glycerol 3-phosphate => acyl carrier protein + 1-tetradecanoyl-sn-glycerol 3-phosphate in the cytosol. glycerol-3-phosphate acyltransferase (C14:0) (EC 2.3.1.15), encoded by ECNA114_1151 and ECNA114_4198.
- cis-tetradec-7-enoyl-[acyl-carrier protein] (n-C14:1) + Glycerol 3-phosphate => 1-tetradec-7-enoyl-sn-glycerol 3-phosphate + acyl carrier protein in the cytosol. glycerol-3-phosphate acyltransferase (C14:1) (EC 2.3.1.15), encoded by ECNA114_1151 and ECNA114_4198.
- Palmitoyl-ACP (n-C16:0ACP) + Glycerol 3-phosphate => 1-hexadecanoyl-sn-glycerol 3-phosphate + acyl carrier protein in the cytosol. glycerol-3-phosphate acyltransferase (C16:0) (EC 2.3.1.15), encoded by ECNA114_1151 and ECNA114_4198.
- cis-hexadec-9-enoyl-[acyl-carrier protein] (n-C16:1) + Glycerol 3-phosphate => acyl carrier protein + 1-hexadec-9-enoyl-sn-glycerol 3-phosphate in the cytosol. glycerol-3-phosphate acyltransferase (C16:1) (EC 2.3.1.15), encoded by ECNA114_1151 and ECNA114_4198.
- Octadecanoyl-ACP (n-C18:0ACP) + Glycerol 3-phosphate => acyl carrier protein + 1-octadecanoyl-sn-glycerol 3-phosphate in the cytosol. glycerol-3-phosphate acyltransferase (C18:0) (EC 2.3.1.15), encoded by ECNA114_1151 and ECNA114_4198.
- cis-octadec-11-enoyl-[acyl-carrier protein] (n-C18:1) + Glycerol 3-phosphate => 1-octadec-11-enoyl-sn-glycerol 3-phosphate + acyl carrier protein in the cytosol. glycerol-3-phosphate acyltransferase (C18:1) (EC 2.3.1.15), encoded by ECNA114_1151 and ECNA114_4198.
- L-Serine + CDP-1,2-ditetradecanoylglycerol => H+ + CMP + phosphatidylserine (ditetradecanoyl, n-C14:0) in the cytosol. Phosphatidylserine syntase (n-C14:0), encoded by ECNA114_2658.
- H+ + phosphatidylserine (ditetradecanoyl, n-C14:0) => phosphatidylethanolamine (ditetradecanoyl, n-C14:0) + CO2 in the cytosol. Phosphatidylserine decarboxylase (n-C14:0), encoded by ECNA114_4379.
- Phosphatidylglycerol (didodecanoyl, n-C12:0) + 2-Acyl-sn-glycero-3-phosphoglycerol (n-C12:0) => Glycerophosphoglycerol + acyl phosphatidylglycerol (n-C12:0) in the cytosol. Lysophospholipase L2 (acyltransferase, 2-acyl-glycerophosphoglycerol, n-C12:0), encoded by ECNA114_4117.
- L-Serine + CDP-1,2-didodecanoylglycerol => H+ + phosphatidylserine (didodecanoyl, n-C12:0) + CMP in the cytosol. Phosphatidylserine syntase (n-C12:0) (EC 2.7.8.8), encoded by ECNA114_2658.
- H+ + phosphatidylserine (didodecanoyl, n-C12:0) => CO2 + phosphatidylethanolamine (didodecanoyl, n-C12:0) in the cytosol. Phosphatidylserine decarboxylase (n-C12:0) (EC 4.1.1.65), encoded by ECNA114_4379.
- H2O + Dodecanoly-phosphate (n-C12:0) => Phosphate + 2 H+ + Dodecanoate (n-C12:0) in the cytosol. acylphosphatase (C12:0), encoded by ECNA114_1048.
- ATP + Dodecanoate (n-C12:0) + 2-Acyl-sn-glycero-3-phosphoethanolamine (n-C12:0) => AMP + Diphosphate + phosphatidylethanolamine (didodecanoyl, n-C12:0) in the cytosol. 2-acyl-glycerophospho-ethanolamine acyltransferase (n-C12:0), encoded by ECNA114_2896.
- ATP + Dodecanoate (n-C12:0) + 2-Acyl-sn-glycero-3-phosphoglycerol (n-C12:0) => AMP + Diphosphate + Phosphatidylglycerol (didodecanoyl, n-C12:0) in the cytosol. 2-acyl-glycerophospho-glycerol acyltransferase (n-C12:0), encoded by ECNA114_2896.
- Phosphate + H+ + Myristoyl-ACP (n-C14:0ACP) => acyl carrier protein + Tetradecanoyl-phosphate (n-C14:0) in the cytosol. acyl-(acyl carrier protein):phosphate acyltransferase (C14:0), encoded by ECNA114_1151 and ECNA114_1147.
- H2O + Tetradecanoyl-phosphate (n-C14:0) => Phosphate + tetradecanoate (n-C14:0) + 2 H+ in the cytosol. acylphosphatase (C14:0), encoded by ECNA114_1048.
- ATP + tetradecanoate (n-C14:0) + 2-Acyl-sn-glycero-3-phosphoethanolamine (n-C14:0) => AMP + Diphosphate + phosphatidylethanolamine (ditetradecanoyl, n-C14:0) in the cytosol. 2-acyl-glycerophospho-ethanolamine acyltransferase (n-C14:0), encoded by ECNA114_2896.
- ATP + 2-Acyl-sn-glycero-3-phosphoglycerol (n-C14:0) + tetradecanoate (n-C14:0) => AMP + Phosphatidylglycerol (ditetradecanoyl, n-C14:0) + Diphosphate in the cytosol. 2-acyl-glycerophospho-glycerol acyltransferase (n-C14:0), encoded by ECNA114_2896.
- Phosphate + cis-tetradec-7-enoyl-[acyl-carrier protein] (n-C14:1) + H+ => acyl carrier protein + Tetradecanoyl-phosphate (n-C14:1) in the cytosol. acyl-(acyl carrier protein):phosphate acyltransferase (C14:1), encoded by ECNA114_1151 and ECNA114_1147.
- H2O + Tetradecanoyl-phosphate (n-C14:1) => Phosphate + 2 H+ + tetradecenoate (n-C14:1) in the cytosol. acylphosphatase (C14:1), encoded by ECNA114_1048.
- ATP + tetradecenoate (n-C14:1) + 2-Acyl-sn-glycero-3-phosphoethanolamine (n-C14:1) => AMP + Diphosphate + phosphatidylethanolamine (ditetradec-7-enoyl, n-C14:1) in the cytosol. 2-acyl-glycerophospho-ethanolamine acyltransferase (n-C14:1), encoded by ECNA114_2896.
- ATP + 2-Acyl-sn-glycero-3-phosphoglycerol (n-C14:1) + tetradecenoate (n-C14:1) => AMP + Phosphatidylglycerol (ditetradec-7-enoyl, n-C14:1) + Diphosphate in the cytosol. 2-acyl-glycerophospho-glycerol acyltransferase (n-C14:1), encoded by ECNA114_2896.
- Phosphate + H+ + Palmitoyl-ACP (n-C16:0ACP) => acyl carrier protein + Hexadecanoyl-phosphate (n-C16:0) in the cytosol. acyl-(acyl carrier protein):phosphate acyltransferase (C16:0), encoded by ECNA114_1151 and ECNA114_1147.
- H2O + Hexadecanoyl-phosphate (n-C16:0) => Hexadecanoate (n-C16:0) + Phosphate + 2 H+ in the cytosol. acylphosphatase (C16:0), encoded by ECNA114_1048.
- Hexadecanoate (n-C16:0) + ATP + 2-Acyl-sn-glycero-3-phosphoethanolamine (n-C16:0) => AMP + Diphosphate + phosphatidylethanolamine (dihexadecanoyl, n-C16:0) in the cytosol. 2-acyl-glycerophospho-ethanolamine acyltransferase (n-C16:0) (EC 2.3.1.40), encoded by ECNA114_2896.
- Hexadecanoate (n-C16:0) + ATP + 2-Acyl-sn-glycero-3-phosphoglycerol (n-C16:0) => AMP + Diphosphate + Phosphatidylglycerol (dihexadecanoyl, n-C16:0) in the cytosol. 2-acyl-glycerophospho-glycerol acyltransferase (n-C16:0), encoded by ECNA114_2896.
- Phosphate + H+ + cis-hexadec-9-enoyl-[acyl-carrier protein] (n-C16:1) => acyl carrier protein + Hexadecanoyl-phosphate (n-C16:1) in the cytosol. acyl-(acyl carrier protein):phosphate acyltransferase (C16:1), encoded by ECNA114_1151 and ECNA114_1147.
- H2O + Hexadecanoyl-phosphate (n-C16:1) => Phosphate + 2 H+ + Hexadecenoate (n-C16:1) in the cytosol. acylphosphatase (C16:1), encoded by ECNA114_1048.
- ATP + 2-Acyl-sn-glycero-3-phosphoethanolamine (n-C16:1) + Hexadecenoate (n-C16:1) => AMP + Diphosphate + phosphatidylethanolamine (dihexadec-9enoyl, n-C16:1) in the cytosol. 2-acyl-glycerophospho-ethanolamine acyltransferase (n-C16:1), encoded by ECNA114_2896.
- ATP + 2-Acyl-sn-glycero-3-phosphoglycerol (n-C16:1) + Hexadecenoate (n-C16:1) => AMP + Diphosphate + Phosphatidylglycerol (dihexadec-9-enoyl, n-C16:1) in the cytosol. 2-acyl-glycerophospho-glycerol acyltransferase (n-C16:1), encoded by ECNA114_2896.
- Phosphate + H+ + Octadecanoyl-ACP (n-C18:0ACP) => Octadecanoyl-phosphate (n-C18:0) + acyl carrier protein in the cytosol. acyl-(acyl carrier protein):phosphate acyltransferase (C18:0), encoded by ECNA114_1151 and ECNA114_1147.
- Octadecanoyl-phosphate (n-C18:0) + H2O => Phosphate + 2 H+ + octadecanoate (n-C18:0) in the cytosol. acylphosphatase (C18:0), encoded by ECNA114_1048.
- ATP + 2-Acyl-sn-glycero-3-phosphoethanolamine (n-C18:0) + octadecanoate (n-C18:0) => AMP + Diphosphate + phosphatidylethanolamine (dioctadecanoyl, n-C18:0) in the cytosol. 2-acyl-glycerophospho-ethanolamine acyltransferase (n-C18:0) (EC 2.3.1.40), encoded by ECNA114_2896.
- ATP + 2-Acyl-sn-glycero-3-phosphoglycerol (n-C18:0) + octadecanoate (n-C18:0) => AMP + Diphosphate + Phosphatidylglycerol (dioctadecanoyl, n-C18:0) in the cytosol. 2-acyl-glycerophospho-glycerol acyltransferase (n-C18:0), encoded by ECNA114_2896.
- Phosphate + H+ + cis-octadec-11-enoyl-[acyl-carrier protein] (n-C18:1) => Octadecanoyl-phosphate (n-C18:1) + acyl carrier protein in the cytosol. acyl-(acyl carrier protein):phosphate acyltransferase (C18:1), encoded by ECNA114_1151 and ECNA114_1147.
- H2O + Octadecanoyl-phosphate (n-C18:1) => Phosphate + 2 H+ + octadecenoate (n-C18:1) in the cytosol. acylphosphatase (C18:1), encoded by ECNA114_1048.

Subsystem: Glycerophospholipid Metabolism